metaCycRxns (SysBioChalmers/RAVEN): D-cycloserine biosynthesis
Organism: an organism or community that the file does not name
6 reactions.

reaction | equation | compartment | EC | gene rule | PMID
SERINE-O-ACETTRAN-RXN: serine O-acetyltransferase | Acetyl-CoA + L-Serine -> O-Acetyl-L-serine + CoA | several | 2.3.1.30 | - | -
RXN-14458: O-acetyl-L-serine:hydroxyurea 2-amino-2-carboxyethyltransferase | O-Acetyl-L-serine + Hydroxyurea -> Acetate + (2S)-2-Amino-3-(carbamoylamino)oxypropanoic acid + H+ | several | 2.6.99.3 | - | 23529730
RXN-14459: (2S)-2-amino-3-[(carbamoylamino)oxy]propanoate 2-epimerase | (2S)-2-Amino-3-(carbamoylamino)oxypropanoic acid <-> (2R)-2-Amino-3-(carbamoylamino)oxypropanoic acid | several | 5.1.1.19 | - | 23529730
RXN-14460: O-ureido-D-serine cyclo-ligase (D-cycloserine-forming) | ATP + (2R)-2-Amino-3-(carbamoylamino)oxypropanoic acid + H+ + H2O -> ADP + NH3 + CO2 + Cycloserine + Phosphate | several | 6.3.3.5 | - | 23529730
RXN-12537: 2-oxoglutarate/L-arginine monooxygenase/decarboxylase (succinate-forming) | 2-Oxoglutarate + L-Arginine + O2 -> CO2 + (2S)-2-ammonio-5-{[(hydroxyamino)(iminio)methyl]amino}pentanoate + Succinate | several | - | - | -
RXN-14457 | (2S)-2-ammonio-5-{[(hydroxyamino)(iminio)methyl]amino}pentanoate + H2O -> Hydroxyurea + Ornithine | several | 3.5.3.25 | - | 23529730